Lactobacillus rhamnosus strain HCT70 (Tjmoutinho/Lactobacillus): Butanoate metabolism
Organism: Lacticaseibacillus rhamnosus
3 reactions and 4 genes.
The model file names no subsystems; reactions are grouped by the subsystem or pathway that their identifiers have in BiGG, VMH, KEGG or MetaCyc, so a group may be only a fragment of its pathway.

- ACTN <=> (S)-Acetoin in the cytosol. (R)-Acetoin racemase (EC 5.1.2.4), encoded by 47715_._207_._peg_._1527 or 47715_._207_._peg_._1799.
- NADH + H+ + Butanal <=> NAD + n-Butanol in the cytosol. rxn02527 (EC 1.1.1.-), encoded by 47715_._207_._peg_._415.
- ATP + CoA + Acetoacetate => PPi + AMP + H+ + Acetoacetyl-CoA in the cytosol. Acetoacetate:CoA ligase (AMP-forming) (EC 6.2.1.16), encoded by 47715_._207_._peg_._1169.

Genes: 47715_._207_._peg_._1527, 47715_._207_._peg_._1799, 47715_._207_._peg_._415, 47715_._207_._peg_._1169